One subsystem of Lu2019 - Genome scale metabolic model for Saccharomyces cerevisiae - yeastGEM8.5.0 (BioModels BIOMD0000001063), a genome-scale metabolic model of Saccharomyces cerevisiae: 4 reactions and 2 genes.
The model assigns no subsystems; reactions are grouped by the KEGG pathway of their KEGG reaction, so a group may be only a fragment of its pathway.

1. glutamate dehydrogenase (NAD), EC 1.4.1.2
   H2O + L-glutamate + NAD -> 2-oxoglutarate + ammonium + H+ + NADH  (cytoplasm)
   Genes: GDH2
   Evidence: PMID 14554197
   KEGG R00243; MetaNetX MNXR100085

2. taurine dioxygenase, EC 1.14.11.-
   2-oxoglutarate + oxygen + taurine -> aminoacetaldehyde + carbon dioxide + H+ + succinate + sulphite  (cytoplasm)
   Genes: JLP1
   Evidence: PMID 10482536
   KEGG R05320; MetaNetX MNXR104730

3. Cysteamine:oxygen oxidoreductase, EC 1.13.11.19
   oxygen + cysteamine -> H+ + hypotaurine  (cytoplasm)
   KEGG R02467; MetaNetX MNXR107528
   Note: added after the Biolog update (PR #149); rhea:14409;cysteamine S-phosphate_P Source

4. hypotaurine:NAD+ oxidoreductase, EC 1.8.1.3
   H2O + NAD + hypotaurine -> H+ + NADH + taurine  (cytoplasm)
   KEGG R01681; MetaNetX MNXR107116
   Note: added after the Biolog update (PR #149); rhea:17385;cysteamine S-phosphate_P Source

Subsystem: Taurine and hypotaurine metabolism